A KEGG organism pathway
Organism: Mycobacteroides abscessus ATCC 19977 (Prokaryotes > Bacteria > Actinomycetota > Mycobacteroides)
Genes are placed on KEGG's reference pathway by orthology. The organism may not use every step.

Reactions
Propanoyl-CoA <=> Propenoyl-CoA. Propanoyl-CoA + Oxygen <=> Propenoyl-CoA + Hydrogen peroxide (R12356, EC 1.3.3.6). Catalysed by acyl-CoA oxidase: MAB_3588.
Propenoyl-CoA <=> 3-Hydroxypropionyl-CoA. 3-Hydroxypropionyl-CoA <=> Propenoyl-CoA + H2O (R03045, EC 4.2.1.17). Catalysed by enoyl-CoA hydratase: MAB_1185c, MAB_2737c, MAB_3382c; 3-hydroxyacyl-CoA dehydrogenase / enoyl-CoA hydratase / 3-hydroxybutyryl-CoA epimerase: MAB_0851.
3-Oxopropanoate => Acetyl-CoA. 3-Oxopropanoate + CoA + NAD+ <=> Acetyl-CoA + CO2 + NADH + H+ (R00705, EC 1.2.1.18, 1.2.1.27). Catalysed by malonate-semialdehyde dehydrogenase (acetylating) / methylmalonate-semialdehyde dehydrogenase: MAB_1189c, MAB_4346c.
3-Oxopropanoate => Acetyl-CoA. 3-Oxopropanoate + CoA + NADP+ <=> Acetyl-CoA + CO2 + NADPH + H+ (R00706, EC 1.2.1.18). Catalysed by malonate-semialdehyde dehydrogenase (acetylating) / methylmalonate-semialdehyde dehydrogenase: MAB_1189c, MAB_4346c.
beta-Alanine <=> 3-Oxopropanoate. beta-Alanine + 2-Oxoglutarate <=> 3-Oxopropanoate + L-Glutamate (R00908, EC 2.6.1.19, 2.6.1.55). Catalysed by 4-aminobutyrate aminotransferase: MAB_4417c; 4-aminobutyrate aminotransferase / (S)-3-amino-2-methylpropionate transaminase / 5-aminovalerate transaminase: MAB_4207, MAB_0821; taurine---2-oxoglutarate transaminase: MAB_1703, MAB_4345c.
beta-Alanine => Pantothenate. ATP + (R)-Pantoate + beta-Alanine <=> AMP + Diphosphate + Pantothenate (R02473, EC 6.3.2.1). Catalysed by pantoate--beta-alanine ligase: MAB_0541.
L-Aspartate => beta-Alanine. L-Aspartate <=> beta-Alanine + CO2 (R00489, EC 4.1.1.11, 4.1.1.15). Catalysed by aspartate 1-decarboxylase: MAB_0542; glutamate decarboxylase: MAB_3740c.
5,6-Dihydrouracil <=> 3-Ureidopropionate. 5,6-Dihydrouracil + H2O <=> 3-Ureidopropionate (R02269, EC 3.5.2.2). Catalysed by dihydropyrimidinase: MAB_2817c.
3-Ureidopropionate <=> beta-Alanine. 3-Ureidopropionate + H2O <=> beta-Alanine + CO2 + Ammonia (R00905, EC 3.5.1.6). Catalysed by beta-ureidopropionase: MAB_2818c.
3-Aminopropanal => beta-Alanine. 3-Aminopropanal + NAD+ + H2O <=> beta-Alanine + NADH + H+ (R00904, EC 1.2.1.3). Catalysed by aldehyde dehydrogenase (NAD+): MAB_1218, MAB_4605c, MAB_4484.
4-Aminobutyraldehyde => 4-Aminobutanoate. 4-Aminobutyraldehyde + NAD+ + H2O <=> 4-Aminobutanoate + NADH + H+ (R02549, EC 1.2.1.3). Catalysed by aldehyde dehydrogenase (NAD+): MAB_1218, MAB_4605c, MAB_4484.
1,3-Diaminopropane => 3-Aminopropanal. 1,3-Diaminopropane + Oxygen + H2O <=> 3-Aminopropanal + Ammonia + Hydrogen peroxide (R03139, EC 1.4.3.21). Catalysed by primary-amine oxidase: MAB_4204.

The pathway described above: beta-Alanine metabolism - Mycobacteroides abscessus ATCC 19977
KEGG pathway mab00410
Class: Metabolism > Metabolism of other amino acids
